Path2Models BMID000000140273: Pentose phosphate pathway
Organism: Bacillus amyloliquefaciens TA208
28 reactions and 22 genes.
The model assigns no subsystems; reactions are grouped by the KEGG pathway of their KEGG reaction, so a group may be only a fragment of its pathway. Arrows are two-way because the pipeline did not curate directions.

1. D-fructose-1,6-bisphosphate D-glyceraldehyde-3-phosphate-lyase (glycerone-phosphate-forming), EC 4.1.2.13
   D-fructofuranose 1,6-bisphosphate(4-) ⇌ D-glyceraldehyde 3-phosphate + glycerone phosphate  (intracellular)
   Genes: BAMTA208_18810

2. 2-deoxy-D-ribose-5-phosphate acetaldehyde-lyase (D-glyceraldehyde-3-phosphate-forming), EC 4.1.2.4
   D-glyceraldehyde 3-phosphate + acetaldehyde ⇌ 2-deoxy-D-ribofuranose 5-phosphate(2-)  (intracellular)
   Genes: BAMTA208_19915

3. R02750, EC 2.7.1.15
   H(+) + 2-deoxy-D-ribofuranose 5-phosphate(2-) + ADP ⇌ ATP + Deoxyribose  (intracellular)
   Genes: BAMTA208_18200

4. 2-deoxy-D-ribose 1-phosphate 1,5-phosphomutase, EC 5.4.2.7
   2-deoxy-alpha-D-ribose 1-phosphate(2-) ⇌ 2-deoxy-D-ribofuranose 5-phosphate(2-)  (intracellular)
   Genes: BAMTA208_12025

5. Sedoheptulose-7-phosphate:D-glyceraldehyde-3-phosphate glycolaldehyde transferase, EC 2.2.1.1
   sedoheptulose 7-phosphate(2-) + D-glyceraldehyde 3-phosphate ⇌ D-xylulose 5-phosphate(2-) + D-ribose 5-phosphate  (intracellular)
   Genes: BAMTA208_08140

6. ATP:D-ribose-5-phosphate diphosphotransferase, EC 2.7.6.1
   H(+) + AMP + 5-phosphoribosyl diphosphate ⇌ ATP + D-ribose 5-phosphate  (intracellular)
   Genes: BAMTA208_00260

7. D-Ribose 1,5-phosphomutase, EC 5.4.2.2, 5.4.2.7
   alpha-D-ribose 1-phosphate(2-) ⇌ D-ribose 5-phosphate  (intracellular)
   Genes: BAMTA208_12025 or BAMTA208_04345

8. ATP:D-ribose 5-phosphotransferase, EC 2.7.1.15
   H(+) + ADP + D-ribose 5-phosphate ⇌ ATP + beta-D-ribose  (intracellular)
   Genes: BAMTA208_18200

9. D-ribose-5-phosphate aldose-ketose-isomerase, EC 5.3.1.20, 5.3.1.6
   D-ribulose 5-phosphate(2-) ⇌ D-ribose 5-phosphate  (intracellular)
   Genes: BAMTA208_18700

10. D-Ribulose-5-phosphate 3-epimerase, EC 5.1.3.1
   D-xylulose 5-phosphate(2-) ⇌ D-ribulose 5-phosphate(2-)  (intracellular)
   Genes: BAMTA208_09250

11. 6-phospho-D-gluconate:NADP+ 2-oxidoreductase (decarboxylating), EC 1.1.1.-, 1.1.1.44
   CO(2) + D-ribulose 5-phosphate(2-) + NADPH ⇌ 6-phosphonatooxy-D-gluconate + NADP(+)  (intracellular)
   Genes: BAMTA208_12240

12. 6-Phospho-D-glucono-1,5-lactone lactonohydrolase, EC 3.1.1.31
   H2O + 6-O-phosphono-D-glucono-1,5-lactone ⇌ H(+) + 6-phosphonatooxy-D-gluconate  (intracellular)
   Genes: BAMTA208_10620

13. ATP:D-Gluconate 6-phosphotransferase, EC 2.7.1.12
   H(+) + 6-phosphonatooxy-D-gluconate + ADP ⇌ ATP + D-gluconate  (intracellular)
   Genes: BAMTA208_17335

14. D-gluconate:NADP+ 2-oxidoreductase, EC 1.1.1.215
   H(+) + 2-dehydro-D-gluconate + NADPH ⇌ D-gluconate + NADP(+)  (intracellular)
   Genes: BAMTA208_17605

15. D-Gluconate:(acceptor) 2-oxidoreductase, EC 1.1.99.3
   H(+) + D-gluconate + FAD ⇌ H(+) + FADH2 + 2-dehydro-D-gluconate  (intracellular)
   Genes: BAMTA208_17605

16. D-glucose-6-phosphate:NADP+ 1-oxidoreductase, EC 1.1.1.49
   H(+) + 6-O-phosphono-D-glucono-1,5-lactone + NADPH ⇌ NADP(+) + beta-D-glucose 6-phosphate(2-)  (intracellular)
   Genes: BAMTA208_12235

17. alpha-D-Glucose 6-phosphate ketol-isomerase, EC 5.1.3.15, 5.3.1.9
   alpha-D-glucose 6-phosphate(2-) ⇌ beta-D-glucose 6-phosphate(2-)  (intracellular)
   Genes: BAMTA208_15580

18. beta-D-Glucose:NADP+ 1-oxoreductase, EC 1.1.1.119, 1.1.1.47
   H(+) + D-glucono-1,5-lactone + NADPH ⇌ beta-D-glucose + NADP(+)  (intracellular)
   Genes: BAMTA208_01830

19. beta-D-Glucose:NAD+ 1-oxoreductase, EC 1.1.1.118, 1.1.1.47
   H(+) + NADH(2-) + D-glucono-1,5-lactone ⇌ beta-D-glucose + NAD(+)  (intracellular)
   Genes: BAMTA208_01830

20. beta-D-Glucose:oxygen 1-oxidoreductase, EC 1.1.3.4, 1.1.3.5
   beta-D-glucose + dioxygen ⇌ hydrogen peroxide + D-glucono-1,5-lactone  (intracellular)
   Genes: BAMTA208_01830

21. D-arabino-hex-3-ulose-6-phosphate formaldehyde-lyase (D-ribulose-5-phosphate-forming), EC 4.1.2.-, 4.1.2.43
   D-ribulose 5-phosphate(2-) + formaldehyde ⇌ D-arabino-hex-3-ulose 6-phosphate(2-)  (intracellular)
   Genes: BAMTA208_01555

22. D-arabino-hex-3-ulose-6-phosphate isomerase, EC 5.3.1.27
   beta-D-fructofuranose 6-phosphate(2-) ⇌ D-arabino-hex-3-ulose 6-phosphate(2-)  (intracellular)
   Genes: BAMTA208_01550

23. D-Fructose 6-phosphate:D-glyceraldehyde-3-phosphate glycolaldehyde transferase, EC 2.2.1.1
   D-xylulose 5-phosphate(2-) + D-erythrose 4-phosphate(2-) ⇌ D-glyceraldehyde 3-phosphate + beta-D-fructofuranose 6-phosphate(2-)  (intracellular)
   Genes: BAMTA208_08140

24. sedoheptulose-7-phosphate:D-glyceraldehyde-3-phosphate glyceronetransferase, EC 2.2.1.2
   D-erythrose 4-phosphate(2-) + beta-D-fructofuranose 6-phosphate(2-) ⇌ sedoheptulose 7-phosphate(2-) + D-glyceraldehyde 3-phosphate  (intracellular)
   Genes: BAMTA208_18805

25. ATP:D-fructose-6-phosphate 1-phosphotransferase, EC 2.7.1.11
   H(+) + D-fructofuranose 1,6-bisphosphate(4-) + ADP ⇌ ATP + beta-D-fructofuranose 6-phosphate(2-)  (intracellular)
   Genes: BAMTA208_14345 or BAMTA208_18795 or BAMTA208_20155

26. D-Fructose-1,6-bisphosphate 1-phosphohydrolase, EC 3.1.3.11
   H2O + D-fructofuranose 1,6-bisphosphate(4-) ⇌ beta-D-fructofuranose 6-phosphate(2-) + phosphate  (intracellular)
   Genes: BAMTA208_18795 or BAMTA208_20155 or BAMTA208_14345

27. alpha-D-Glucose 6-phosphate ketol-isomerase, EC 5.3.1.9
   beta-D-fructofuranose 6-phosphate(2-) ⇌ alpha-D-glucose 6-phosphate(2-)  (intracellular)
   Genes: BAMTA208_15580

28. ADP:D-fructose-6-phosphate 1-phosphotransferase, EC 2.7.1.146
   H(+) + AMP + D-fructofuranose 1,6-bisphosphate(4-) ⇌ ADP + beta-D-fructofuranose 6-phosphate(2-)  (intracellular)
   Genes: BAMTA208_14345 or BAMTA208_18795 or BAMTA208_20155